One subsystem of AGORA2 Escherichia coli ThroopD, a genome-scale metabolic model of Escherichia coli ThroopD, version 2.01: 3 reactions and 6 genes.

1. Superoxide Dismutase, EC 1.15.1.1
   2 H+ + 2 superoxide -> Hydrogen peroxide + O2  (cytosol)
   Genes: ECTHROOPD_RS23925 or ECTHROOPD_RS09890 or ECTHROOPD_RS09840

2. hydrogen peroxide reductase (thioredoxin), EC 1.11.1.7
   Hydrogen peroxide + Reduced thioredoxin -> 2 H2O + Oxidized thioredoxin  (cytosol)
   Genes: ECTHROOPD_RS23245

3. Hydrogen-Peroxide:Hydrogen-Peroxide Oxidoreductase Ec:1.11.1.6
   2 Hydrogen peroxide -> 2 H2O + O2  (cytosol)
   Genes: ECTHROOPD_RS10540 or ECTHROOPD_RS24385

Subsystem: ROS detoxification